One subsystem of 860.19 (emmamglass/PATHGENN), a genome-scale metabolic model of Fusobacterium periodonticum: 34 reactions.
The model file names no subsystems; reactions are grouped by the subsystem or pathway that their identifiers have in BiGG, VMH, KEGG or MetaCyc, so a group may be only a fragment of its pathway.

1. Potassium uptake, EC 1.A.1.-.-
   K+ [extracellular] => K+ [cytosol]

2. phosphate transport via diffusion (extracellular to periplasm)
   Phosphate [extracellular] => Phosphate [cytosol]

3. L-lysine transport via diffusion (extracellular to periplasm)
   L-Lysine [extracellular] => L-Lysine [cytosol]

4. calcium (Ca+2) transport via diffusion (extracellular to periplasm)
   Ca2+ [extracellular] => Ca2+ [cytosol]

5. chloride (Cl-1) transport via diffusion (extracellular to periplasm)
   Cl- [extracellular] => Cl- [cytosol]

6. Nicotinamide Transport
   Nicotinamide [extracellular] => Nicotinamide [cytosol]

7. L-isoleucine transport via diffusion (extracellular to periplasm)
   L-Isoleucine [extracellular] => L-Isoleucine [cytosol]

8. tryptophan uptake
   L-Tryptophan [extracellular] => L-Tryptophan [cytosol]

9. L-methionine transport via diffusion (extracellular to periplasm)
   L-Methionine [extracellular] => L-Methionine [cytosol]

10. L-tyrosine transport via diffusion (extracellular to periplasm)
   L-Tyrosine [extracellular] => L-Tyrosine [cytosol]

11. manganese transport in via permease (no H+)
   Mn2+ [extracellular] => Mn2+ [cytosol]

12. TRANS-RXN0-240.cp
   BIOT [extracellular] => BIOT [cytosol]

13. L-arginine transport via diffusion (extracellular to periplasm)
   L-Arginine [extracellular] => L-Arginine [cytosol]

14. magnesium transport in/out via permease (no H+), EC 1.A.35.-.-
   Mg [extracellular] => Mg [cytosol]

15. -
   L-Glutamate [extracellular] + L-Proline [extracellular] => L-Glutamate [cytosol] + L-Proline [cytosol]

16. L-threonine transport via diffusion (extracellular to periplasm)
   L-Threonine [extracellular] => L-Threonine [cytosol]

17. Folate Transport (Plasma Membrane)
   Folate [extracellular] => Folate [cytosol]

18. Heterodisulphide reductase
   heterodisulfide [extracellular] + methanophenazine (reduced) [extracellular] => methanophenazine (oxidized) [cytosol] + CoM [cytosol] + HTP [cytosol] + 2.22045e-16 H+ [cytosol]

19. Trans-Rxnbwi-115362.Ce.Maizeexp.Val_Val
   L-Valine [extracellular] => L-Valine [cytosol]

20. Riboflavin permease
   Riboflavin [extracellular] => Riboflavin [cytosol]

21. Pantothenate transport via diffusion (extracellular to periplasm)
   PAN [extracellular] => PAN [cytosol]

22. L-leucine transport via diffusion (extracellular to periplasm)
   L-Leucine [extracellular] => L-Leucine [cytosol]

23. L-histidine transport via diffusion (extracellular to periplasm)
   L-Histidine [extracellular] => L-Histidine [cytosol]

24. cobalt (Co+2) transport via diffusion (extracellular to periplasm)
   Co2+ [extracellular] => Co2+ [cytosol]

25. Vitamin B6 Transport (Plasma Membrane)
   Pyridoxol [extracellular] => Pyridoxol [cytosol]

26. Aspartate:Na+ symporter
   L-Aspartate [extracellular] + Na+ [extracellular] => L-Aspartate [cytosol] + Na+ [cytosol]

27. glucose transport via diffusion (extracellular to periplasm)
   D-Glucose [extracellular] => D-Glucose [cytosol]

28. Asparagine/Na+ symporter
   L-Asparagine [extracellular] + Na+ [extracellular] => L-Asparagine [cytosol] + Na+ [cytosol]

29. Hypoxanthine transport (periplasm)
   HYXN [extracellular] => HYXN [cytosol]

30. L-serine via sodium symport (periplasm)
   L-Serine [extracellular] + Na+ [extracellular] => L-Serine [cytosol] + Na+ [cytosol]

31. L-phenylalanine transport via diffusion (extracellular to periplasm)
   L-Phenylalanine [extracellular] => L-Phenylalanine [cytosol]

32. L-cysteine transport via diffusion (extracellular to periplasm)
   L-Cysteine [extracellular] => L-Cysteine [cytosol]

33. Na+ Glutamine symporter
   L-Glutamine [extracellular] + Na+ [extracellular] => L-Glutamine [cytosol] + Na+ [cytosol]

34. glycine transport in via sodium symport (periplasm)
   Glycine [extracellular] + Na+ [extracellular] => Glycine [cytosol] + Na+ [cytosol]

Subsystem: Transport